The Consensus Genome-Scale Metabolic Model of Yeast (hongzhonglu/digital_cell_course): Transport [c, gm]
Organism: Saccharomyces cerevisiae S288C
6 reactions.

- H2O [cytoplasm] ⇌ H2O [Golgi membrane]. H2O transport, cytoplasm-Golgi membrane, no gene assigned.
- phosphate [cytoplasm] ⇌ phosphate [Golgi membrane]. phosphate transport, cytoplasm-Golgi membrane, no gene assigned.
- H+ [cytoplasm] ⇌ H+ [Golgi membrane]. H+ transport, cytoplasm-Golgi membrane, no gene assigned.
- carbon dioxide [cytoplasm] ⇌ carbon dioxide [Golgi membrane]. carbon dioxide transport, cytoplasm-Golgi membrane, no gene assigned.
- ATP [cytoplasm] ⇌ ATP [Golgi membrane]. ATP transport, cytoplasm-Golgi membrane, no gene assigned.
- ADP [cytoplasm] ⇌ ADP [Golgi membrane]. ADP transport, cytoplasm-Golgi membrane, no gene assigned.